One subsystem of Path2Models BMID000000141848, a genome-scale metabolic model of Jannaschia sp. (strain CCS1): 14 reactions and 18 genes.
The model assigns no subsystems; reactions are grouped by the KEGG pathway of their KEGG reaction, so a group may be only a fragment of its pathway. Arrows are two-way because the pipeline did not curate directions.

1. D-glyceraldehyde-3-phosphate aldose-ketose-isomerase, EC 5.3.1.1
   glycerone phosphate <-> D-glyceraldehyde 3-phosphate  (intracellular)
   Genes: Jann_1733 or MetaCyc_GI1R_1745_MONOMER

2. 1D-myo-Inositol 4-phosphate phosphohydrolase, EC 3.1.3.25
   H2O + 1D-myo-inositol 4-phosphate(2-) <-> myo-inositol + phosphate  (intracellular)
   Genes: Jann_0402 or Jann_1028 or Jann_1366 or MetaCyc_GI1R_407_MONOMER or MetaCyc_GI1R_1036_MONOMER or MetaCyc_GI1R_1377_MONOMER

3. 1D-myo-Inositol 3-phosphate phosphohydrolase, EC 3.1.3.25
   H2O + 1D-myo-inositol 3-phosphate(2-) <-> myo-inositol + phosphate  (intracellular)
   Genes: Jann_0402 or Jann_1028 or Jann_1366 or MetaCyc_GI1R_1242_MONOMER

4. myo-Inositol:NAD+ 2-oxidoreductase, EC 1.1.1.18
   H(+) + NADH(2-) + 2,4,6/3,5-pentahydroxycyclohexanone <-> myo-inositol + NAD(+)  (intracellular)
   Genes: Jann_1416

5. 1D-myo-Inositol 1-phosphate phosphohydrolase, EC 3.1.3.25
   H2O + 1D-myo-inositol 1-phosphate(2-) <-> myo-inositol + phosphate  (intracellular)
   Genes: Jann_0402 or Jann_1028 or Jann_1366 or MetaCyc_GI1R_1242_MONOMER

6. 3-Oxopropanoate:NAD+ oxidoreductase (decarboxylating, CoA-acetylating), EC 1.2.1.-, 1.2.1.18, 1.2.1.27
   CoA + 3-oxopropanoate + NAD(+) <-> NADH(2-) + CO(2) + acetyl-CoA(4-)  (intracellular)
   Genes: Jann_1913 or MetaCyc_GI1R_1928_MONOMER

7. 3-Oxopropanoate:NADP+ oxidoreductase (decarboxylating, CoA-acetylating), EC 1.2.1.-, 1.2.1.18
   CO(2) + acetyl-CoA(4-) + NADPH <-> CoA + 3-oxopropanoate + NADP(+)  (intracellular)
   Genes: Jann_1913

8. 2-Deoxy-5-keto-D-gluconic acid 6-phosphate Dihydroxyacetone phosphate-lyase, EC 4.1.2.13, 4.1.2.29
   3-oxopropanoate + glycerone phosphate <-> 6-phosphonato-5-dehydro-2-deoxy-D-gluconate(3-)  (intracellular)
   Genes: MetaCyc_GI1R_1428_MONOMER

9. ATP:5-dehydro-2-deoxy-D-gluconate 6-phosphotransferase, EC 2.7.1.92
   H(+) + 6-phosphonato-5-dehydro-2-deoxy-D-gluconate(3-) + ADP <-> 5-dehydro-2-deoxy-D-gluconate + ATP  (intracellular)
   Genes: Jann_1419 or MetaCyc_GI1R_1430_MONOMER

10. 5-Deoxy-glucuranate isomerase, EC 5.3.1.-, 5.3.1.n1
   5-dehydro-2-deoxy-D-gluconate <-> 5-deoxy-D-glucuronate  (intracellular)
   Genes: Jann_1429

11. 3D-(3,5/4)-Trihydroxycyclohexane-1,2-dione acylhydrolase (decyclizing), EC 3.7.1.-, 3.7.1.n2
   H(+) + 3D-3,5/4-trihydroxycyclohexane-1,2-dione + H2O <-> H(+) + 5-deoxy-D-glucuronate  (intracellular)
   Genes: Jann_1420

12. D-chiro-inositol:NAD+ oxidoreductase, EC 1.1.1.18, 1.1.1.n6
   H(+) + NADH(2-) + 2D-2,3,5/4,6-pentahydroxycyclohexanone <-> 1D-chiro-inositol + NAD(+)  (intracellular)
   Genes: Jann_1416

13. 2,4,6/3,5-Pentahydroxycyclohexanone hydro-lyase, EC 4.2.1.44
   H(+) + 3D-3,5/4-trihydroxycyclohexane-1,2-dione + H2O <-> 2,4,6/3,5-pentahydroxycyclohexanone  (intracellular)
   Genes: Jann_1422

14. 1D-myo-inositol-3-phosphate lyase (isomerizing), EC 5.5.1.4
   beta-D-glucose 6-phosphate(2-) <-> 1D-myo-inositol 3-phosphate(2-)  (intracellular)

Genes: Jann_1733, MetaCyc_GI1R_1745_MONOMER, Jann_1913, MetaCyc_GI1R_1928_MONOMER, Jann_0402, Jann_1028, Jann_1366, MetaCyc_GI1R_1242_MONOMER, Jann_1416, MetaCyc_GI1R_407_MONOMER, MetaCyc_GI1R_1036_MONOMER, MetaCyc_GI1R_1377_MONOMER, Jann_1422, Jann_1420, Jann_1429, Jann_1419, MetaCyc_GI1R_1430_MONOMER, MetaCyc_GI1R_1428_MONOMER

Subsystem: Inositol phosphate metabolism